KBase model GCF_000816185.1: Nicotinate and nicotinamide metabolism
Organism: Campylobacter insulaenigrae NCTC 12927
10 reactions and 6 genes.
The model file names no subsystems; reactions are grouped by the subsystem or pathway that their identifiers have in BiGG, VMH, KEGG or MetaCyc, so a group may be only a fragment of its pathway.

1. N-Ribosylnicotinamide:orthophosphate ribosyltransferase (rxn01646_c0), EC 2.4.2.1
   Phosphate + N-Ribosylnicotinamide <-> H+ + Nicotinamide + Ribose 1-phosphate  (cytosol)
   Genes: CINS_RS00100

2. Nicotinamide amidohydrolase (rxn00938_c0), EC 3.5.1.19, 3.5.1.4
   H2O + Nicotinamide -> NH3 + Niacin  (cytosol)
   Genes: CINS_RS00985

3. Nicotinate D-ribonucleoside:orthophosphate ribosyltransferase (rxn01647_c0), EC 2.4.2.1
   Phosphate + Nicotinate D-ribonucleoside <-> H+ + Niacin + Ribose 1-phosphate  (cytosol)
   Genes: CINS_RS00100

4. Nicotinate D-ribonucleotide:diphosphate phosphoribosyltransferase (rxn01265_c0), EC 2.4.2.11
   PPi + Nicotinate ribonucleotide <-> PRPP + Niacin  (cytosol)
   Genes: CINS_RS05685

5. Nicotinate-nucleotide:pyrophosphate phosphoribosyltransferase (carboxylating) (rxn02402_c0), EC 2.4.2.19
   H+ + PRPP + Quinolinate -> CO2 + PPi + Nicotinate ribonucleotide  (cytosol)

6. ATP:nicotinamide-nucleotide adenylyltransferase (rxn02155_c0), EC 2.7.7.1, 2.7.7.18
   ATP + Nicotinate ribonucleotide <-> PPi + Deamido-NAD  (cytosol)
   Genes: nadD [CINS_RS02010]

7. deamido-NAD+:ammonia ligase (AMP-forming) (rxn00138_c0), EC 6.3.1.5, 6.3.5.1
   ATP + NH3 + Deamido-NAD -> NAD + PPi + AMP + 2 H+  (cytosol)
   Genes: CINS_RS04315

8. ATP:NAD+ 2'-phosphotransferase (rxn00077_c0), EC 2.7.1.23
   ATP + NAD <-> NADP + ADP + H+  (cytosol)
   Genes: CINS_RS03115

9. L-aspartate:oxygen oxidoreductase (rxn00338_c0), EC 1.4.3.16
   O2 + L-Aspartate -> H2O2 + H+ + Iminoaspartate  (cytosol)

10. glycerone phosphate:iminosuccinate alkyltransferase (cyclizing) (rxn02988_c0), EC 2.5.1.72
   Glycerone-phosphate + Iminoaspartate -> 2 H2O + Phosphate + Quinolinate  (cytosol)

Genes: CINS_RS00985, nadD, CINS_RS00100, CINS_RS05685, CINS_RS03115, CINS_RS04315